Pathway: Metabolic pathways - Acidiphilium cryptum (part 5 of 8)
KEGG pathway acr01100
Organism: Acidiphilium cryptum (Prokaryotes > Bacteria > Alphaproteobacteria > Acidiphilium)
Genes are placed on KEGG's reference pathway by orthology. The organism may not use every step.

NAD biosynthesis, aspartate => quinolinate => NAD (module M00115, partly present):
3) Quinolinate <=> Nicotinate D-ribonucleotide. Nicotinate D-ribonucleotide + Diphosphate + CO2 <=> Quinolinate + 5-Phospho-alpha-D-ribose 1-diphosphate (R03348, EC 2.4.2.19). Catalysed by nicotinate-nucleotide pyrophosphorylase (carboxylating): Acry_1543.
4) Nicotinate D-ribonucleotide <=> Deamino-NAD+. Reaction R03005. No gene is listed for this step.
5) Deamino-NAD+ <=> NAD+. ATP + Deamino-NAD+ + Ammonia <=> AMP + Diphosphate + NAD+ (R00189, EC 6.3.1.5). Catalysed by NAD+ synthase: Acry_1986.

Pantothenate biosynthesis, valine/L-aspartate => pantothenate (module M00119, partly present):
1) L-Valine <=> 3-Methyl-2-oxobutanoic acid. Reaction R01214 (Acry_0850), as in step 5 of module M00019.
2) 3-Methyl-2-oxobutanoic acid <=> 2-Dehydropantoate. 5,10-Methylenetetrahydrofolate + 3-Methyl-2-oxobutanoic acid + H2O <=> Tetrahydrofolate + 2-Dehydropantoate (R01226, EC 2.1.2.11). Catalysed by 3-methyl-2-oxobutanoate hydroxymethyltransferase: Acry_0665.
3) 2-Dehydropantoate <=> (R)-Pantoate. (R)-Pantoate + NADP+ <=> 2-Dehydropantoate + NADPH + H+ (R02472, EC 1.1.1.169). Catalysed by 2-dehydropantoate 2-reductase: Acry_0191, Acry_2462.
4) New starting compound: L-Aspartate <=> beta-Alanine. Reaction R00489. No gene is listed for this step.
5) (R)-Pantoate + beta-Alanine <=> Pantothenate. ATP + (R)-Pantoate + beta-Alanine <=> AMP + Diphosphate + Pantothenate (R02473, EC 6.3.2.1). Catalysed by pantoate--beta-alanine ligase: Acry_0555.

Purine degradation, xanthine => urea (module M00546, partly present):
1) Xanthine <=> Urate. Xanthine + NAD+ + H2O <=> Urate + NADH + H+ (R02103, EC 1.17.1.4). Catalysed by xanthine dehydrogenase YagR molybdenum-binding subunit: Acry_0509, Acry_1125; xanthine dehydrogenase YagS FAD-binding subunit: Acry_0510, Acry_1124; xanthine dehydrogenase small subunit: Acry_1155; xanthine dehydrogenase large subunit: Acry_1154; xanthine dehydrogenase YagT iron-sulfur-binding subunit: Acry_0511.
2) Urate <=> 5-Hydroxyisourate. Reaction R02106 or R09514. No gene is listed for this step.
3) 5-Hydroxyisourate <=> 5-Hydroxy-2-oxo-4-ureido-2,5-dihydro-1H-imidazole-5-carboxylate. 5-Hydroxyisourate + H2O <=> 5-Hydroxy-2-oxo-4-ureido-2,5-dihydro-1H-imidazole-5-carboxylate (R06601, EC 3.5.2.17). Catalysed by 5-hydroxyisourate hydrolase: Acry_1152.
4) 5-Hydroxy-2-oxo-4-ureido-2,5-dihydro-1H-imidazole-5-carboxylate <=> (S)-Allantoin. 5-Hydroxy-2-oxo-4-ureido-2,5-dihydro-1H-imidazole-5-carboxylate <=> (S)-Allantoin + CO2 (R06604, EC 4.1.1.97). Catalysed by 2-oxo-4-hydroxy-4-carboxy-5-ureidoimidazoline decarboxylase: Acry_1150.
5) (S)-Allantoin <=> Allantoate. (S)-Allantoin + H2O <=> Allantoate (R02425, EC 3.5.2.5). Catalysed by allantoinase: Acry_1163.
6) Allantoate <=> Urea. Reaction R02422. No gene is listed for this step.

Galactonate degradation, De Ley-Doudoroff pathway, galactonate => glycerate-3P (module M00552, partly present):
1) D-Galactonate <=> 2-Dehydro-3-deoxy-D-galactonate. Reaction R03033. No gene is listed for this step.
2) 2-Dehydro-3-deoxy-D-galactonate <=> 2-Dehydro-3-deoxy-6-phospho-D-galactonate. ATP + 2-Dehydro-3-deoxy-D-galactonate <=> ADP + 2-Dehydro-3-deoxy-6-phospho-D-galactonate (R03387, EC 2.7.1.58). Catalysed by 2-dehydro-3-deoxygalactonokinase: Acry_2598.
3) 2-Dehydro-3-deoxy-6-phospho-D-galactonate <=> D-Glyceraldehyde 3-phosphate. 2-Dehydro-3-deoxy-6-phospho-D-galactonate <=> Pyruvate + D-Glyceraldehyde 3-phosphate (R01064, EC 4.1.2.21). Catalysed by 2-dehydro-3-deoxyphosphogalactonate aldolase: Acry_2597.
4) D-Glyceraldehyde 3-phosphate <=> 3-Phospho-D-glyceroyl phosphate. Reaction R01061 (Acry_1221), as in step 3 of module M00165.
5) 3-Phospho-D-glyceroyl phosphate <=> 3-Phospho-D-glycerate. Reaction R01512 (Acry_1222), as in step 2 of module M00165.

Ketone body biosynthesis, acetyl-CoA => acetoacetate/3-hydroxybutyrate/acetone (module M00088, partly present):
1) Acetyl-CoA <=> Acetoacetyl-CoA. Reaction R00238 (Acry_1257, Acry_1576, Acry_2256, Acry_2397, Acry_0005), as in step 28 of module M00087.
2) Acetoacetyl-CoA + Acetyl-CoA <=> (S)-3-Hydroxy-3-methylglutaryl-CoA. Reaction R01978. No gene is listed for this step.
3) (S)-3-Hydroxy-3-methylglutaryl-CoA <=> Acetoacetate + Acetyl-CoA. Reaction R01360 (Acry_2695), as in step 8 of module M00036.
4) Acetoacetate <=> (R)-3-Hydroxybutanoate. (R)-3-Hydroxybutanoate + NAD+ <=> Acetoacetate + NADH + H+ (R01361, EC 1.1.1.30). Catalysed by 3-hydroxybutyrate dehydrogenase: Acry_0494, Acry_2355.
5) From the product of step 3: Acetoacetate <=> Acetone. Acetoacetate <=> Acetone + CO2 (R01366, EC 4.1.1.4). Catalysed by acetoacetate decarboxylase: Acry_0495.

Adenine ribonucleotide degradation, AMP => Urate (module M00958, partly present):
1) AMP <=> IMP. Reaction R00181. No gene is listed for this step.
2) IMP <=> Inosine. Reaction R01126. No gene is listed for this step.
3) From the substrate of step 1: AMP <=> Adenosine. Reaction R00183. No gene is listed for this step.
4) Adenosine <=> Inosine. Adenosine + H2O <=> Inosine + Ammonia (R01560, EC 3.5.4.4). Catalysed by purine-nucleoside/S-methyl-5'-thioadenosine phosphorylase / adenosine deaminase: Acry_0423.
5) Inosine <=> Hypoxanthine. Inosine + Orthophosphate <=> Hypoxanthine + alpha-D-Ribose 1-phosphate (R01863, EC 2.4.2.1). Catalysed by purine-nucleoside/S-methyl-5'-thioadenosine phosphorylase / adenosine deaminase: Acry_0423.
6) Hypoxanthine <=> Xanthine. Hypoxanthine + NAD+ + H2O <=> Xanthine + NADH + H+ (R01768, EC 1.17.1.4). Catalysed by xanthine dehydrogenase YagR molybdenum-binding subunit: Acry_0509, Acry_1125; xanthine dehydrogenase YagS FAD-binding subunit: Acry_0510, Acry_1124; xanthine dehydrogenase small subunit: Acry_1155; xanthine dehydrogenase large subunit: Acry_1154; xanthine dehydrogenase YagT iron-sulfur-binding subunit: Acry_0511.
7) Xanthine <=> Urate. Reaction R02103 (Acry_0509, Acry_1125, Acry_0510, Acry_1124, Acry_1155, Acry_1154, Acry_0511), as in step 1 of module M00546.

GABA (gamma-Aminobutyrate) shunt (module M00027, partly present):
1) L-Glutamate <=> 4-Aminobutanoate. Reaction R00261. No gene is listed for this step.
2) 4-Aminobutanoate <=> Succinate semialdehyde. 4-Aminobutanoate + 2-Oxoglutarate <=> Succinate semialdehyde + L-Glutamate (R01648, EC 2.6.1.19). Catalysed by 4-aminobutyrate aminotransferase / (S)-3-amino-2-methylpropionate transaminase / 5-aminovalerate transaminase: Acry_2259.
3) Succinate semialdehyde <=> Succinate. Succinate semialdehyde + NAD+ + H2O <=> Succinate + NADH + H+ (R00713, EC 1.2.1.16). Catalysed by succinate-semialdehyde dehydrogenase / glutarate-semialdehyde dehydrogenase: Acry_0274, Acry_1965. Alternatively: Succinate semialdehyde + NADP+ + H2O <=> Succinate + NADPH + H+ (R00714, EC 1.2.1.16, 1.2.1.79). Catalysed by succinate-semialdehyde dehydrogenase / glutarate-semialdehyde dehydrogenase: Acry_0274, Acry_1965.

Methionine degradation (module M00035, partly present):
1) L-Methionine <=> S-Adenosyl-L-methionine. Reaction R00177 (Acry_1054), as in step 1 of module M00034.
2) S-Adenosyl-L-methionine <=> S-Adenosyl-L-homocysteine. S-Adenosyl-L-methionine + DNA cytosine <=> S-Adenosyl-L-homocysteine + 5-Methylcytosine in DNA (R04858, EC 2.1.1.37). Catalysed by DNA (cytosine-5)-methyltransferase 1: Acry_3583.
3) S-Adenosyl-L-homocysteine <=> L-Homocysteine. S-Adenosyl-L-homocysteine + H2O <=> Adenosine + L-Homocysteine (R00192, EC 3.13.2.1). Catalysed by adenosylhomocysteinase: Acry_1228.
4) L-Serine + L-Homocysteine <=> L-Cystathionine. Reaction R01290. No gene is listed for this step.

CMP-KDO biosynthesis, ribulose-5P => CMP-KDO (module M00063, partly present):
1) D-Ribulose 5-phosphate <=> D-Arabinose 5-phosphate. D-Arabinose 5-phosphate <=> D-Ribulose 5-phosphate (R01530, EC 5.3.1.13). Catalysed by arabinose-5-phosphate isomerase: Acry_1670.
2) D-Arabinose 5-phosphate <=> 3-Deoxy-D-manno-octulosonate 8-phosphate. 3-Deoxy-D-manno-octulosonate 8-phosphate + Orthophosphate <=> Phosphoenolpyruvate + D-Arabinose 5-phosphate + H2O (R03254, EC 2.5.1.55). Catalysed by 2-dehydro-3-deoxyphosphooctonate aldolase (KDO 8-P synthase): Acry_1239.
3) 3-Deoxy-D-manno-octulosonate 8-phosphate <=> 3-Deoxy-D-manno-octulosonate. Reaction R03350. No gene is listed for this step.
4) 3-Deoxy-D-manno-octulosonate <=> CMP-3-deoxy-D-manno-octulosonate. CTP + 3-Deoxy-D-manno-octulosonate <=> Diphosphate + CMP-3-deoxy-D-manno-octulosonate (R03351, EC 2.7.7.38). Catalysed by 3-deoxy-manno-octulosonate cytidylyltransferase (CMP-KDO synthetase): Acry_0643.

Isoleucine biosynthesis, pyruvate => 2-oxobutanoate (module M00535, partly present):
1) Pyruvate <=> (R)-2-Methylmalate. Reaction R07399. No gene is listed for this step.
2) (R)-2-Methylmalate <=> 2-Methylmaleate. (R)-2-Methylmalate <=> 2-Methylmaleate + H2O (R03896, EC 4.2.1.35). Catalysed by 3-isopropylmalate/(R)-2-methylmalate dehydratase large subunit: Acry_2149; 3-isopropylmalate/(R)-2-methylmalate dehydratase small subunit: Acry_2148.
3) 2-Methylmaleate <=> D-erythro-3-Methylmalate. 2-Methylmaleate + H2O <=> D-erythro-3-Methylmalate (R03898, EC 4.2.1.35). Catalysed by 3-isopropylmalate/(R)-2-methylmalate dehydratase large subunit: Acry_2149; 3-isopropylmalate/(R)-2-methylmalate dehydratase small subunit: Acry_2148.
4) D-erythro-3-Methylmalate <=> 2-Oxobutanoate. 2-Oxobutanoate + CO2 + NADH + H+ <=> D-erythro-3-Methylmalate + NAD+ (R00994, EC 1.1.1.85). Catalysed by 3-isopropylmalate dehydrogenase: Acry_1270, Acry_2147.

Guanine ribonucleotide degradation, GMP => Urate (module M00959, partly present):
1) GMP <=> Guanosine. Reaction R01227. No gene is listed for this step.
2) Guanosine <=> Guanine. Guanosine + Orthophosphate <=> Guanine + alpha-D-Ribose 1-phosphate (R02147, EC 2.4.2.1). Catalysed by purine-nucleoside/S-methyl-5'-thioadenosine phosphorylase / adenosine deaminase: Acry_0423.
3) Guanine <=> Xanthine. Guanine + H2O <=> Xanthine + Ammonia (R01676, EC 3.5.4.3). Catalysed by guanine deaminase: Acry_1148.
4) Xanthine <=> Urate. Reaction R02103 (Acry_0509, Acry_1125, Acry_0510, Acry_1124, Acry_1155, Acry_1154, Acry_0511), as in step 1 of module M00546.

Thiamine salvage pathway, HMP/HET => TMP (module M00899, partly present):
1) 5-(2-Hydroxyethyl)-4-methylthiazole <=> 4-Methyl-5-(2-phosphooxyethyl)thiazole. Reaction R04448. No gene is listed for this step.
2) New starting compound: 4-Amino-5-hydroxymethyl-2-methylpyrimidine <=> 4-Amino-2-methyl-5-(phosphooxymethyl)pyrimidine. ATP + 4-Amino-5-hydroxymethyl-2-methylpyrimidine <=> ADP + 4-Amino-2-methyl-5-(phosphooxymethyl)pyrimidine (R03471, EC 2.7.1.49). Catalysed by hydroxymethylpyrimidine/phosphomethylpyrimidine kinase: Acry_0818.
3) 4-Amino-2-methyl-5-(phosphooxymethyl)pyrimidine <=> 4-Amino-5-hydroxymethyl-2-methylpyrimidine diphosphate. Reaction R04509 (Acry_0818), as in step 7 of module M00895.
4) 4-Amino-5-hydroxymethyl-2-methylpyrimidine diphosphate + 4-Methyl-5-(2-phosphooxyethyl)thiazole <=> Thiamin monophosphate. 4-Amino-5-hydroxymethyl-2-methylpyrimidine diphosphate + 4-Methyl-5-(2-phosphooxyethyl)thiazole <=> Diphosphate + Thiamin monophosphate (R03223, EC 2.5.1.3). Catalysed by thiamine-phosphate pyrophosphorylase: Acry_0381, Acry_2053.

C10-C20 isoprenoid biosynthesis, bacteria (module M00364, partly present):
1) Dimethylallyl diphosphate + Isopentenyl diphosphate <=> Geranyl diphosphate. Dimethylallyl diphosphate + Isopentenyl diphosphate <=> Diphosphate + Geranyl diphosphate (R01658, EC 2.5.1.1). Catalysed by farnesyl diphosphate synthase: Acry_1198.
2) Geranyl diphosphate + Isopentenyl diphosphate <=> trans,trans-Farnesyl diphosphate. Geranyl diphosphate + Isopentenyl diphosphate <=> Diphosphate + trans,trans-Farnesyl diphosphate (R02003, EC 2.5.1.10). Catalysed by farnesyl diphosphate synthase: Acry_1198.
3) trans,trans-Farnesyl diphosphate + Isopentenyl diphosphate <=> Geranylgeranyl diphosphate. Reaction R02061. No gene is listed for this step.

Tyrosine biosynthesis, chorismate => arogenate => tyrosine (module M00040, partly present):
1) Chorismate <=> Prephenate (R01715, EC 5.4.99.5). Catalysed by chorismate mutase / prephenate dehydratase: Acry_0438.
2) Prephenate <=> L-Arogenate. Reaction R01731. No gene is listed for this step.
3) L-Arogenate <=> L-Tyrosine. L-Arogenate + NAD+ <=> L-Tyrosine + CO2 + NADH + H+ (R00732, EC 1.3.1.43). Catalysed by cyclohexadieny/prephenate dehydrogenase: Acry_0440.

GABA biosynthesis, eukaryotes, putrescine => GABA (module M00135, partly present):
1) Putrescine <=> N-Acetylputrescine. Reaction R01156. No gene is listed for this step.
2) N-Acetylputrescine <=> N4-Acetylaminobutanal. N-Acetylputrescine + H2O + Oxygen <=> N4-Acetylaminobutanal + Ammonia + Hydrogen peroxide (R04025, EC 1.4.3.4). Catalysed by monoamine oxidase: Acry_1970.
3) N4-Acetylaminobutanal <=> 4-Acetamidobutanoate. N4-Acetylaminobutanal + NAD+ + H2O <=> 4-Acetamidobutanoate + NADH + H+ (R05050, EC 1.2.1.3). Catalysed by aldehyde dehydrogenase (NAD+): Acry_1254.
4) 4-Acetamidobutanoate <=> 4-Aminobutanoate. Reaction R01987. No gene is listed for this step.

Galactose degradation, Leloir pathway, galactose => alpha-D-glucose-1P (module M00632, partly present):
1) D-Galactose <=> alpha-D-Galactose (R10619, EC 5.1.3.3). Catalysed by aldose 1-epimerase: Acry_1033.
2) alpha-D-Galactose <=> alpha-D-Galactose 1-phosphate. Reaction R01092. No gene is listed for this step.
3) alpha-D-Galactose 1-phosphate + UDP-glucose <=> UDP-alpha-D-galactose + D-Glucose 1-phosphate. Reaction R00955. No gene is listed for this step.
4) UDP-alpha-D-galactose <=> UDP-glucose. UDP-glucose <=> UDP-alpha-D-galactose (R00291, EC 5.1.3.2). Catalysed by UDP-glucose 4-epimerase: Acry_0024.

Dissimilatory nitrate reduction, nitrate => ammonia (module M00530, partly present):
1) Nitrate <=> Nitrite. Nitrite + Acceptor + H2O <=> Nitrate + Reduced acceptor (R00798, EC 1.7.99.-). Catalysed by nitrate reductase / nitrite oxidoreductase, alpha subunit: Acry_1581; nitrate reductase / nitrite oxidoreductase, beta subunit: Acry_1582; assimilatory nitrate reductase catalytic subunit: Acry_3284; nitrate reductase gamma subunit: Acry_1584. Alternatively: Nitrate + Hydroquinone <=> Nitrite + Quinone + H2O (R09497, EC 1.7.5.1). Catalysed by nitrate reductase / nitrite oxidoreductase, alpha subunit: Acry_1581; nitrate reductase / nitrite oxidoreductase, beta subunit: Acry_1582; nitrate reductase gamma subunit: Acry_1584.
2) Nitrite <=> Ammonia. Reaction R00787 or R05712. No gene is listed for this step.

CDP-Abe biosynthesis, Glc-1P => CDP-Abe (module M01030, partly present):
1) D-Glucose 1-phosphate <=> CDP-glucose. CTP + D-Glucose 1-phosphate <=> Diphosphate + CDP-glucose (R00956, EC 2.7.7.33). Catalysed by glucose-1-phosphate cytidylyltransferase: Acry_0591.
2) CDP-glucose <=> CDP-4-dehydro-6-deoxy-D-glucose. CDP-glucose <=> CDP-4-dehydro-6-deoxy-D-glucose + H2O (R02426, EC 4.2.1.45). Catalysed by CDP-glucose 4,6-dehydratase: Acry_0592.
3) CDP-4-dehydro-6-deoxy-D-glucose <=> CDP-4-dehydro-3,6-dideoxy-D-glucose. Reaction R03391 or R03392. No gene is listed for this step.
4) CDP-4-dehydro-3,6-dideoxy-D-glucose <=> CDP-abequose. Reaction R08711. No gene is listed for this step.

Dimethylsulfoniopropionate (DMSP) degradation, demethylation pathway, DMSP => methanethiol (module M00990, partly present):
1) S,S-Dimethyl-beta-propiothetin <=> 3-(Methylthio)propanoate. Reaction R10333. No gene is listed for this step.
2) 3-(Methylthio)propanoate <=> 3-(Methylthio)propanoyl-CoA. ATP + 3-(Methylthio)propanoate + CoA <=> AMP + Diphosphate + 3-(Methylthio)propanoyl-CoA (R10820, EC 6.2.1.44). Catalysed by 3-(methylthio)propionyl---CoA ligase: Acry_1195, Acry_1426.
3) 3-(Methylthio)propanoyl-CoA <=> 3-(Methylthio)acryloyl-CoA. 3-(Methylthio)propanoyl-CoA + Acceptor <=> 3-(Methylthio)acryloyl-CoA + Reduced acceptor (R11130, EC 1.3.99.41). Catalysed by 3-(methylsulfanyl)propanoyl-CoA dehydrogenase: Acry_0007.
4) 3-(Methylthio)acryloyl-CoA <=> Methanethiol + Acetaldehyde. Reaction R10936. No gene is listed for this step.

Further reactions:
3-Oxopropanoate <=> 3-Hydroxypropanoate. 3-Hydroxypropanoate + NADP+ <=> 3-Oxopropanoate + NADPH + H+ (R09289, EC 1.1.1.-). Catalysed by 3-hydroxypropanoate dehydrogenase: Acry_1774.
3-Hydroxypropionyl-CoA <=> Propenoyl-CoA. 3-Hydroxypropionyl-CoA <=> Propenoyl-CoA + H2O (R03045, EC 4.2.1.17). Catalysed by enoyl-CoA hydratase: Acry_1450.
Propenoyl-CoA <=> Propanoyl-CoA. Propanoyl-CoA + NADP+ <=> Propenoyl-CoA + NADPH + H+ (R00919, EC 1.3.1.-). Catalysed by acrylyl-CoA reductase (NADPH): Acry_2363.
3-Methylfumaryl-CoA <=> (3S)-Citramalyl-CoA. 3-Methylfumaryl-CoA + H2O <=> (3S)-Citramalyl-CoA (R09282, EC 4.2.1.153). Catalysed by 3-methylfumaryl-CoA hydratase: Acry_2579.
2-Hydroxymuconate <=> gamma-Oxalocrotonate (R03966, EC 5.3.2.6). Catalysed by 4-oxalocrotonate tautomerase: Acry_2370.
2-Hydroxy-5-methyl-cis,cis-muconate <=> 2-Oxo-5-methyl-cis-muconate (R05389, EC 5.3.2.6). Catalysed by 4-oxalocrotonate tautomerase: Acry_2370.
3-Oxo-OPC8-CoA <=> OPC6-CoA. OPC6-CoA + Acetyl-CoA <=> CoA + 3-Oxo-OPC8-CoA (R07891, EC 2.3.1.16). Catalysed by acetyl-CoA acyltransferase: Acry_1576, Acry_0005.
3-Oxo-OPC6-CoA <=> OPC4-CoA. OPC4-CoA + Acetyl-CoA <=> CoA + 3-Oxo-OPC6-CoA (R07895, EC 2.3.1.16). Catalysed by acetyl-CoA acyltransferase: Acry_1576, Acry_0005.
3-Oxo-OPC4-CoA <=> (+)-7-Isojasmonic acid CoA. (+)-7-Isojasmonic acid CoA + Acetyl-CoA <=> CoA + 3-Oxo-OPC4-CoA (R07899, EC 2.3.1.16). Catalysed by acetyl-CoA acyltransferase: Acry_1576, Acry_0005.
Pyruvate <=> Oxaloacetate. ATP + Pyruvate + HCO3- <=> ADP + Orthophosphate + Oxaloacetate (R00344, EC 6.4.1.1). Catalysed by pyruvate carboxylase: Acry_2669.
Acetoacetyl-CoA <=> (R)-3-Hydroxybutanoyl-CoA. (R)-3-Hydroxybutanoyl-CoA + NADP+ <=> Acetoacetyl-CoA + NADPH + H+ (R01977, EC 1.1.1.36). Catalysed by acetoacetyl-CoA reductase: Acry_2753.
(R)-3-Hydroxybutanoyl-CoA <=> Crotonoyl-CoA. (R)-3-Hydroxybutanoyl-CoA <=> Crotonoyl-CoA + H2O (R03027, EC 4.2.1.55). Catalysed by 3-hydroxybutyryl-CoA dehydratase: Acry_0584.
2-Oxoglutarate <=> L-Glutamate. L-Glutamate + NADP+ + H2O <=> 2-Oxoglutarate + Ammonia + NADPH + H+ (R00248, EC 1.4.1.13). Catalysed by glutamate synthase (NADPH) large chain: Acry_1666; glutamate synthase (NADPH) small chain: Acry_1667.
Geranylgeranyl diphosphate <=> Prephytoene diphosphate. 2 Geranylgeranyl diphosphate <=> Diphosphate + Prephytoene diphosphate (R02065, EC 2.5.1.32). Catalysed by 15-cis-phytoene synthase: Acry_1180.
Prephytoene diphosphate <=> 15-cis-Phytoene. Prephytoene diphosphate <=> Diphosphate + 15-cis-Phytoene (R04218, EC 2.5.1.32). Catalysed by 15-cis-phytoene synthase: Acry_1180.
Phosphoenolpyruvate <=> Pyruvate. ATP + Pyruvate <=> ADP + Phosphoenolpyruvate (R00200, EC 2.7.1.40). Catalysed by pyruvate kinase: Acry_0178.
5-Methylphenazine-1-carboxylate <=> Pyocyanine. 5-Methylphenazine-1-carboxylate + NADH + Oxygen <=> Pyocyanine + NAD+ + CO2 + H2O (R11346, EC 1.14.13.218). Catalysed by 5-methylphenazine-1-carboxylate 1-monooxygenase: Acry_0321.
Hydrogenobyrinate a,c diamide <=> Cob(II)yrinate a,c diamide. Hydrogenobyrinate a,c diamide + Cobalt ion + ATP + H2O <=> Cob(II)yrinate a,c diamide + Orthophosphate + ADP + H+ (R05227, EC 6.6.1.2). Catalysed by cobaltochelatase CobS: Acry_1712; cobaltochelatase CobT: Acry_1711.
D-Glycerate <=> 2-Phospho-D-glycerate. D-Glycerate + ATP <=> 2-Phospho-D-glycerate + ADP (R08572, EC 2.7.1.165). Catalysed by glycerate 2-kinase: Acry_1160, Acry_2372.
D-Ribulose 1-phosphate <=> Glycerone phosphate. D-Ribulose 1-phosphate <=> Glycerone phosphate + Glycolaldehyde (R12696, EC 4.1.2.17). Catalysed by L-fuculose-phosphate aldolase: Acry_2573.
Demethylmenaquinol <=> Menaquinol. Demethylmenaquinol + S-Adenosyl-L-methionine <=> Menaquinol + S-Adenosyl-L-homocysteine (R09736, EC 2.1.1.163). Catalysed by demethylmenaquinone methyltransferase / 2-methoxy-6-polyprenyl-1,4-benzoquinol methylase: Acry_1724.
Xylitol <=> D-Xylulose. Xylitol + NAD+ <=> D-Xylulose + NADH + H+ (R01896, EC 1.1.1.14). Catalysed by L-iditol 2-dehydrogenase: Acry_1659.
D-Xylulose <=> D-Xylulose 5-phosphate. ATP + D-Xylulose <=> ADP + D-Xylulose 5-phosphate (R01639, EC 2.7.1.17). Catalysed by xylulokinase: Acry_0502.
Cob(II)yrinate a,c diamide <=> Adenosyl cobyrinate a,c diamide. 2 ATP + 2 Cob(II)yrinate a,c diamide + [Reduced NADPH---hemoprotein reductase] <=> 2 Triphosphate + 2 Adenosyl cobyrinate a,c diamide + [Oxidized NADPH---hemoprotein reductase] (R12184, EC 2.5.1.17). Catalysed by cob(I)alamin adenosyltransferase: Acry_1537.
N1-(5-Phospho-alpha-D-ribosyl)-5,6-dimethylbenzimidazole <=> alpha-Ribazole. N1-(5-Phospho-alpha-D-ribosyl)-5,6-dimethylbenzimidazole + H2O <=> alpha-Ribazole + Orthophosphate (R04594, EC 3.1.3.73). Catalysed by alpha-ribazole phosphatase: Acry_0433.
3,4-Dihydroxy-L-phenylalanine <=> 4,5-seco-Dopa. 3,4-Dihydroxy-L-phenylalanine + Oxygen <=> 4,5-seco-Dopa (R08836, EC 1.13.11.-). Catalysed by 4,5-DOPA dioxygenase extradiol: Acry_1443.
Coproporphyrin III <=> Fe-coproporphyrin III. Fe-coproporphyrin III + 2 H+ <=> Coproporphyrin III + Fe2+ (R11329, EC 4.99.1.9). Catalysed by protoporphyrin/coproporphyrin ferrochelatase: Acry_2474.
L-Formylkynurenine <=> L-Kynurenine. L-Formylkynurenine + H2O <=> Formate + L-Kynurenine (R01959, EC 3.5.1.9). Catalysed by arylformamidase: Acry_0322, Acry_1431.
3-Methoxy-4-hydroxy-5-polyprenylbenzoate <=> 2-Polyprenyl-6-methoxyphenol. 3-Methoxy-4-hydroxy-5-polyprenylbenzoate <=> 2-Polyprenyl-6-methoxyphenol + CO2 (R08772, EC 4.1.1.130). Catalysed by 4-hydroxy-3-methoxy-5-polyprenylbenzoate decarboxylase: Acry_0602.
Oxaloacetate <=> L-Aspartate. L-Aspartate + 2-Oxoglutarate <=> Oxaloacetate + L-Glutamate (R00355, EC 2.6.1.1). Catalysed by aspartate aminotransferase: Acry_0102, Acry_0740.
Glycine <=> 5-Aminolevulinate. Succinyl-CoA + Glycine <=> 5-Aminolevulinate + CoA + CO2 (R00830, EC 2.3.1.37). Catalysed by 5-aminolevulinate synthase: Acry_0044.
N-Acetyl-L-citrulline <=> L-Citrulline. N-Acetyl-L-citrulline + H2O <=> Acetate + L-Citrulline (R09107, EC 3.5.1.16). Catalysed by acetylornithine deacetylase: Acry_1406, Acry_3347.
Anthraniloyl-CoA <=> 2-Methylquinolin-4-ol. Anthraniloyl-CoA + 2 Malonyl-CoA <=> 2-Methylquinolin-4-ol + 3 CO2 + 3 CoA (R12049, EC 2.3.1.-). Catalysed by acyl carrier protein: Acry_1527.
Indoleglycerol phosphate <=> Indole. Indoleglycerol phosphate <=> Indole + D-Glyceraldehyde 3-phosphate (R02340, EC 4.2.1.20). Catalysed by tryptophan synthase alpha chain: Acry_1329; tryptophan synthase beta chain: Acry_1328.
Acetate <=> Acetyl-CoA. ATP + Acetate + CoA <=> AMP + Diphosphate + Acetyl-CoA (R00235, EC 6.2.1.1). Catalysed by acetyl-CoA synthetase: Acry_0626, Acry_2288.
L-Gulonate <=> L-Gulono-1,4-lactone. L-Gulono-1,4-lactone + H2O <=> L-Gulonate (R02933, EC 3.1.1.17). Catalysed by gluconolactonase: Acry_2591, Acry_2596.
5,10-Methylenetetrahydrofolate <=> 5-Methyltetrahydrofolate. 5-Methyltetrahydrofolate + NAD+ <=> 5,10-Methylenetetrahydrofolate + NADH + H+ (R07168, EC 1.5.1.54). Catalysed by methylenetetrahydrofolate reductase (NADH): Acry_0219.
5-Aminopentanal <=> 5-Aminopentanoate. 5-Aminopentanal + NAD+ + H2O <=> 5-Aminopentanoate + NADH + H+ (R12215, EC 1.2.1.19). Catalysed by aminobutyraldehyde dehydrogenase: Acry_2390.
L-Tryptophan <=> Tryptamine. L-Tryptophan <=> Tryptamine + CO2 (R00685, EC 4.1.1.105, 4.1.1.28). Catalysed by aromatic-L-amino-acid/L-tryptophan decarboxylase: Acry_2647.
2-trans,6-trans-Farnesal <=> Farnesoic acid. 2-trans,6-trans-Farnesal + NAD+ + H2O <=> Farnesoic acid + NADH + H+ (R08146, EC 1.2.1.3). Catalysed by aldehyde dehydrogenase (NAD+): Acry_1254.
3-Ureidopropionate <=> beta-Alanine. 3-Ureidopropionate + H2O <=> beta-Alanine + CO2 + Ammonia (R00905, EC 3.5.1.6). Catalysed by beta-ureidopropionase / N-carbamoyl-L-amino-acid hydrolase: Acry_3022, Acry_3535.
(R)-3-Ureidoisobutyrate <=> (R)-3-Amino-2-methylpropanoate. (R)-3-Ureidoisobutyrate + H2O <=> (R)-3-Amino-2-methylpropanoate + CO2 + Ammonia (R04666, EC 3.5.1.6). Catalysed by beta-ureidopropionase / N-carbamoyl-L-amino-acid hydrolase: Acry_3022, Acry_3535.
Nicotinate <=> 6-Hydroxynicotinate. Nicotinate + H2O + 2 Ferricytochrome <=> 6-Hydroxynicotinate + 2 Ferrocytochrome + 2 H+ (R09473, EC 1.17.2.1). Catalysed by nicotinate dehydrogenase subunit A: Acry_3006; nicotinate dehydrogenase subunit B: Acry_3005.
Starch <=> Maltodextrin. Starch + n H2O <=> (n+1) Maltodextrin (R11261, EC 3.2.1.68). Catalysed by isoamylase: Acry_2937.
L-Threonine <=> 2-Oxobutanoate. L-Threonine <=> 2-Oxobutanoate + Ammonia (R00996, EC 4.3.1.19). Catalysed by threonine dehydratase: Acry_0909, Acry_1902, Acry_2234.
S-Adenosyl-L-homocysteine <=> S-Ribosyl-L-homocysteine. S-Adenosyl-L-homocysteine + H2O <=> S-Ribosyl-L-homocysteine + Adenine (R00194, EC 3.2.2.9). Catalysed by adenosylhomocysteine nucleosidase: Acry_0413.
7,8-Dihydroneopterin 3'-triphosphate <=> 6-Pyruvoyltetrahydropterin. 7,8-Dihydroneopterin 3'-triphosphate <=> 6-Pyruvoyltetrahydropterin + Triphosphate (R04286, EC 4.2.3.12). Catalysed by 6-pyruvoyltetrahydropterin/6-carboxytetrahydropterin synthase: Acry_2756.
L-Tyrosine <=> Tyramine. L-Tyrosine <=> Tyramine + CO2 (R00736, EC 4.1.1.28). Catalysed by aromatic-L-amino-acid/L-tryptophan decarboxylase: Acry_2647.
Ammonia <=> L-Glutamine. ATP + L-Glutamate + Ammonia <=> ADP + Orthophosphate + L-Glutamine (R00253, EC 6.3.1.2). Catalysed by glutamine synthetase: Acry_0538, Acry_0546, Acry_2393, Acry_3057.
(2R)-3-Sulfolactate <=> 3-Sulfopyruvate. (2R)-3-Sulfolactate + NAD+ <=> 3-Sulfopyruvate + NADH + H+ (R07136, EC 1.1.1.37). Catalysed by malate dehydrogenase: Acry_3063.
L-Tyrosine <=> 3-(4-Hydroxyphenyl)pyruvate. L-Tyrosine + 2-Oxoglutarate <=> 3-(4-Hydroxyphenyl)pyruvate + L-Glutamate (R00734, EC 2.6.1.1, 2.6.1.9). Catalysed by aspartate aminotransferase: Acry_0102, Acry_0740; histidinol-phosphate aminotransferase: Acry_0439.
4-Fumarylacetoacetate <=> Acetoacetate + Fumarate. Acetoacetate + Fumarate <=> 4-Fumarylacetoacetate + H2O (R01364, EC 3.7.1.2). Catalysed by fumarylacetoacetase: Acry_1081.
3-Oxopropanoate <=> Acetyl-CoA. 3-Oxopropanoate + CoA + NAD+ <=> Acetyl-CoA + CO2 + NADH + H+ (R00705, EC 1.2.1.18, 1.2.1.27). Catalysed by malonate-semialdehyde dehydrogenase (acetylating) / methylmalonate-semialdehyde dehydrogenase: Acry_1791, Acry_3021.
3-Oxopropanoate <=> Acetyl-CoA. 3-Oxopropanoate + CoA + NADP+ <=> Acetyl-CoA + CO2 + NADPH + H+ (R00706, EC 1.2.1.18). Catalysed by malonate-semialdehyde dehydrogenase (acetylating) / methylmalonate-semialdehyde dehydrogenase: Acry_1791, Acry_3021.
4'-Dephosphorylated 1-PEtN-KDO-lipid A <=> H. pylori KDO-lipid A. 4'-Dephosphorylated 1-PEtN-KDO-lipid A + H2O <=> H. pylori KDO-lipid A + (R)-3-(Tetradecanoyloxy)hexadecanoic acid (R12204, EC 3.1.1.-). Catalysed by lipid A 3-O-deacylase: Acry_2544.
3-Aminopropanal <=> beta-Alanine. 3-Aminopropanal + NAD+ + H2O <=> beta-Alanine + NADH + H+ (R00904, EC 1.2.1.3). Catalysed by aldehyde dehydrogenase (NAD+): Acry_1254.
8-Amino-7-(carboxyamino)nonanoate <=> Dethiobiotin. 8-Amino-7-(carboxyamino)nonanoate + ATP <=> Dethiobiotin + ADP + Orthophosphate (R12934, EC 6.3.3.3). Catalysed by dethiobiotin synthetase: Acry_1867.
UDP-2-acetamido-2-deoxy-alpha-D-ribo-hex-3-uluronate <=> UDP-2-acetamido-3-amino-2,3-dideoxy-alpha-D-glucuronate. UDP-2-acetamido-2-deoxy-alpha-D-ribo-hex-3-uluronate + L-Glutamate <=> UDP-2-acetamido-3-amino-2,3-dideoxy-alpha-D-glucuronate + 2-Oxoglutarate (R10141, EC 2.6.1.98). Catalysed by UDP-2-acetamido-2-deoxy-ribo-hexuluronate aminotransferase: Acry_1041.
1D-myo-Inositol 3-phosphate <=> myo-Inositol. 1D-myo-Inositol 3-phosphate + H2O <=> myo-Inositol + Orthophosphate (R01187, EC 3.1.3.25). Catalysed by myo-inositol-1(or 4)-monophosphatase: Acry_1707.
gamma-L-Glutamylputrescine <=> gamma-Glutamyl-gamma-aminobutyraldehyde. gamma-L-Glutamylputrescine + H2O + Oxygen <=> gamma-Glutamyl-gamma-aminobutyraldehyde + Ammonia + Hydrogen peroxide (R07415, EC 1.4.3.-). Catalysed by gamma-glutamylputrescine oxidase: Acry_0537.
5-Hydroxy-L-tryptophan <=> Serotonin. 5-Hydroxy-L-tryptophan <=> Serotonin + CO2 (R02701, EC 4.1.1.28). Catalysed by aromatic-L-amino-acid/L-tryptophan decarboxylase: Acry_2647.
3,4-Dihydroxy-L-phenylalanine <=> Dopamine. 3,4-Dihydroxy-L-phenylalanine <=> Dopamine + CO2 (R02080, EC 4.1.1.28). Catalysed by aromatic-L-amino-acid/L-tryptophan decarboxylase: Acry_2647.
2-Oxo-2,3-dihydrofuran-5-acetate <=> 3-Oxoadipate. 2-Oxo-2,3-dihydrofuran-5-acetate + H2O <=> 3-Oxoadipate (R02991, EC 3.1.1.24). Catalysed by 3-oxoadipate enol-lactonase / 4-carboxymuconolactone decarboxylase: Acry_3004.
1-Acyl-sn-glycerol 3-phosphate <=> Phosphatidate. Phosphatidate + CoA <=> 1-Acyl-sn-glycerol 3-phosphate + Acyl-CoA (R02241, EC 2.3.1.51). Catalysed by 1-acyl-sn-glycerol-3-phosphate acyltransferase: Acry_3081.
2,5-Dioxopentanoate <=> 2-Oxoglutarate. 2,5-Dioxopentanoate + NADP+ + H2O <=> 2-Oxoglutarate + NADPH + H+ (R00264, EC 1.2.1.26, 1.2.1.3). Catalysed by aldehyde dehydrogenase (NAD+): Acry_1254; 2,5-dioxopentanoate dehydrogenase: Acry_0197.
(S)-1-Pyrroline-5-carboxylate <=> L-Proline. L-Proline + NAD+ <=> (S)-1-Pyrroline-5-carboxylate + NADH + H+ (R01248, EC 1.5.1.2). Catalysed by pyrroline-5-carboxylate reductase: Acry_2704.
Sedoheptulose 7-phosphate <=> D-glycero-alpha-D-manno-Heptose 7-phosphate (R09769, EC 5.3.1.28). Catalysed by D-sedoheptulose 7-phosphate isomerase: Acry_2354.
1,6-Anhydro-N-acetyl-beta-muramate <=> N-Acetylmuramic acid 6-phosphate. ATP + 1,6-Anhydro-N-acetyl-beta-muramate + H2O <=> ADP + N-Acetylmuramic acid 6-phosphate (R12755, EC 2.7.1.170). Catalysed by anhydro-N-acetylmuramic acid kinase: Acry_0728.
Prephenate <=> Phenylpyruvate. Prephenate <=> Phenylpyruvate + H2O + CO2 (R01373, EC 4.2.1.51). Catalysed by prephenate dehydratase: Acry_0642; chorismate mutase / prephenate dehydratase: Acry_0438.
Phenylpyruvate <=> L-Phenylalanine. L-Phenylalanine + 2-Oxoglutarate <=> Phenylpyruvate + L-Glutamate (R00694, EC 2.6.1.1, 2.6.1.9). Catalysed by aspartate aminotransferase: Acry_0102, Acry_0740; histidinol-phosphate aminotransferase: Acry_0439.
Prephenate <=> 3-(4-Hydroxyphenyl)pyruvate. Prephenate + NAD+ <=> 3-(4-Hydroxyphenyl)pyruvate + CO2 + NADH + H+ (R01728, EC 1.3.1.12). Catalysed by cyclohexadieny/prephenate dehydrogenase: Acry_0440.
